One subsystem of ZS_bin_9_pep (JianfengLiu1/Biohydrogen_GEMs_iMeta), a genome-scale metabolic model of an organism or community that the file does not name: 15 reactions and 10 genes.
The model file names no subsystems; reactions are grouped by the subsystem or pathway that their identifiers have in BiGG, VMH, KEGG or MetaCyc, so a group may be only a fragment of its pathway.

- Calcium [cytosol] + Sodium [periplasm] <=> Calcium [periplasm] + Sodium [cytosol]. Calcium / sodium antiporter (1:1), encoded by ZS_bin_9_GM000283.
- Cadmium [periplasm] => Cadmium [cytosol]. Cadmium (+2) transport in via permease (no H+), no gene assigned.
- Coprogen unloaded (no Fe(III)) + Iron (Fe3+) => Coprogen in the extracellular space. Coprogen Fe-loading reaction (spontaneaous), spontaneous (no gene).
- 2-3-dihydroxybenzoylserine trimer + Iron (Fe3+) => 2-3-dihydroxybenzoylserine trimer-Fe-III in the extracellular space. 23dhbsz3 Fe III sequestration, spontaneous (no gene).
- Iron (Fe3+) + Fe(III)hydoxamate, unloaded => Fe(III)hydroxamate in the extracellular space. Fe(III) hydroxamate Fe-loading reaction (spontaneaous), spontaneous (no gene).
- Enterochelin + Iron (Fe3+) => Fe-enterobactin in the extracellular space. Enterobactin Fe(III) binding (spontaneous), spontaneous (no gene).
- Hydrogen sulfide + 2 O2 => 2 H+ + Sulfate in the cytosol. Hydrogen sulfide oxidation, spontaneous (no gene).
- H+ [periplasm] + Potassium [periplasm] => H+ [cytosol] + Potassium [cytosol]. Potassium transport in via proton symport (periplasm), encoded by ZS_bin_9_GM000824 or (ZS_bin_9_GM000824 and ZS_bin_9_GM000836).
- ATP [cytosol] + H2O [cytosol] + Magnesium [periplasm] => ADP [cytosol] + H+ [cytosol] + Magnesium [cytosol] + Phosphate [cytosol]. Magnesium (Mg+2) ABC transporter (ubtake, periplasm) (EC 3.6.3.2), encoded by ZS_bin_9_GM000111.
- Nitrous oxide [periplasm] <=> Nitrous oxide [cytosol]. Nitrious oxide transport (diffusion), spontaneous (no gene).
- Ammonium [periplasm] <=> Ammonium [cytosol]. Ammonia reversible transport (periplasm), spontaneous (no gene).
- O2 [periplasm] <=> O2 [cytosol]. O2 transport via diffusion (periplasm), spontaneous (no gene).
- ATP [cytosol] + H2O [cytosol] + Phosphate [periplasm] => ADP [cytosol] + H+ [cytosol] + 2 Phosphate [cytosol]. Phosphate transport via ABC system (uptake, periplasm) (EC 3.6.3.27), encoded by ZS_bin_9_GM001148 or ZS_bin_9_GM001149 or ZS_bin_9_GM001150 or (ZS_bin_9_GM001148 and ZS_bin_9_GM001149) or (ZS_bin_9_GM001148 and ZS_bin_9_GM001150) or (ZS_bin_9_GM001147 and ZS_bin_9_GM001149 and ZS_bin_9_GM001150) or (ZS_bin_9_GM001148 and ZS_bin_9_GM001149 and ZS_bin_9_GM001150).
- ATP [cytosol] + H2O [cytosol] + Zinc [periplasm] => ADP [cytosol] + H+ [cytosol] + Phosphate [cytosol] + Zinc [cytosol]. Zinc (Zn+2) transport via ABC system (periplasm) (EC 3.6.3.5), encoded by ZS_bin_9_GM001022 and ZS_bin_9_GM001023.
- 4 Fe2+ + 4 H+ + O2 => 4 Iron (Fe3+) + 2 H2O in the cytosol. Ferroxidase (EC 1.16.3.1), no gene assigned.

Subsystem: Inorganic Ion Transport and Metabolism